Nucleotide interconversion in Bacteroides vulgatus ERR2230095
Subsystem of AGORA2 Bacteroides vulgatus ERR2230095, a genome-scale metabolic model of Bacteroides vulgatus ERR2230095, version 2.01. It holds 52 reactions and 25 genes.

1. 2,3-Cyclic UMP 3-nucleotidohydrolase, EC 3.1.4.16
   2,3-cyclic UMP(1-) + H2O -> 3-UMP(2-) + H+  (cytosol)
   Genes: ERR2230095.contigs.RAST.CDS.4241
   MetaNetX MNXR34

2. 2,3-Cyclic CMP 3-nucleotidohydrolase, EC 3.1.4.16
   2,3-Cyclic CMP + H2O -> 3-cmp + H+  (cytosol)
   Genes: ERR2230095.contigs.RAST.CDS.4241
   MetaNetX MNXR35

3. 2,3-Cyclic AMP 3-nucleotidohydrolase, EC 3.1.4.16
   2,3-Cyclic AMP + H2O -> 3-AMP(2-) + H+  (cytosol)
   Genes: ERR2230095.contigs.RAST.CDS.4241
   MetaNetX MNXR36

4. 2,3-Cyclic GMP 3-nucleotidohydrolase, EC 3.1.4.16
   2,3-Cyclic GMP + H2O -> 3-GMP + H+  (cytosol)
   Genes: ERR2230095.contigs.RAST.CDS.4241
   MetaNetX MNXR37

5. Adenylate Kinase, EC 2.7.4.3
   AMP + ATP <-> 2 ADP  (cytosol)
   Genes: ERR2230095.contigs.RAST.CDS.4305
   Rhea 12976; KEGG R00127; MetaNetX MNXR95450

6. adenylate kinase (Inorganic triphosphate), EC 2.7.4.3
   AMP + triphosphate(5-) <-> ADP + Diphosphate  (cytosol)
   Genes: ERR2230095.contigs.RAST.CDS.4305
   MetaNetX MNXR480

7. ADPribose Diphosphatase, EC 3.6.1.13
   ADPribose + H2O -> AMP + 2 H+ + alpha-D-Ribose 5-phosphate  (cytosol)
   Genes: ERR2230095.contigs.RAST.CDS.1217
   MetaNetX MNXR95480

8. Adenylosuccinate Synthase, EC 6.3.4.4
   L-aspartate + GTP + IMP -> N6-(1,2-Dicarboxyethyl)-AMP + GDP + 2 H+ + phosphate  (cytosol)
   Genes: ERR2230095.contigs.RAST.CDS.2474
   Rhea 15756; KEGG R01135; MetaNetX MNXR95495

9. AMP nucleosidase, EC 3.2.2.4
   AMP + H2O -> Adenine + alpha-D-Ribose 5-phosphate  (cytosol)
   Genes: ERR2230095.contigs.RAST.CDS.2855
   MetaNetX MNXR68363

10. Purine-Nucleoside Phosphorylase (Adenosine), EC 2.4.2.1
   Adenosine + phosphate <-> Adenine + alpha-D-Ribose 1-phosphate  (cytosol)
   Genes: ERR2230095.contigs.RAST.CDS.2269 or ERR2230095.contigs.RAST.CDS.142
   Rhea 27645; KEGG R01561; MetaNetX MNXR103343

11. Purine-Nucleoside Phosphorylase (Xanthosine), EC 2.4.2.-, 2.4.2.1
   phosphate + xanthosine <-> alpha-D-Ribose 1-phosphate + Xanthine  (cytosol)
   Genes: ERR2230095.contigs.RAST.CDS.142 or ERR2230095.contigs.RAST.CDS.2269
   Rhea 27641; KEGG R02297; MetaNetX MNXR103349

12. 3, 5-Bisphosphate Nucleotidase, EC 3.1.3.7, 3.1.3.97
   H2O + adenosine 3,5-bismonophosphate(4-) -> AMP + phosphate  (cytosol)
   Genes: ERR2230095.contigs.RAST.CDS.4752
   Rhea 10043; KEGG R00188; MetaNetX MNXR96321

13. ATPcytidine 5-Phosphotransferase, EC 2.7.1.213, 2.7.1.48
   ATP + Cytidine -> ADP + CMP + H+  (cytosol)
   Genes: ERR2230095.contigs.RAST.CDS.3969 or ERR2230095.contigs.RAST.CDS.1892
   Rhea 24677; KEGG R00513; MetaNetX MNXR97041

14. cytidine kinase (GTP), EC 2.7.1.213, 2.7.1.48
   Cytidine + GTP -> CMP + GDP + H+  (cytosol)
   Genes: ERR2230095.contigs.RAST.CDS.3969 or ERR2230095.contigs.RAST.CDS.1892
   Rhea 28165; KEGG R00517; MetaNetX MNXR97042

15. Cytidylate Kinase (CMP), EC 2.7.4.14, 2.7.4.25
   ATP + CMP <-> ADP + CDP  (cytosol)
   Genes: ERR2230095.contigs.RAST.CDS.1276 or ERR2230095.contigs.RAST.CDS.437
   Rhea 11603; KEGG R00512; MetaNetX MNXR97047

16. Nucleoside-Diphosphate Kinase (ATP:CDP), EC 2.7.4.6
   ATP + CDP <-> ADP + CTP  (cytosol)
   Genes: ERR2230095.contigs.RAST.CDS.1387
   Rhea 25240; KEGG R00570; MetaNetX MNXR101936

17. ribonucleoside-triphosphate reductase (CTP), EC 1.17.4.2
   CTP + Reduced thioredoxin -> dCTP + H2O + Oxidized thioredoxin  (cytosol)
   Genes: ERR2230095.contigs.RAST.CDS.4334
   KEGG R02022; MetaNetX MNXR104076

18. Nucleoside-Diphosphate Kinase (ATP:dCDP), EC 2.7.4.6
   ATP + dCDP <-> ADP + dCTP  (cytosol)
   Genes: ERR2230095.contigs.RAST.CDS.1387
   Rhea 27681; KEGG R02326; MetaNetX MNXR101939

19. Cytidylate Kinase (dCMP), EC 2.7.4.13, 2.7.4.14, 2.7.4.25
   ATP + dCMP <-> ADP + dCDP  (cytosol)
   Genes: ERR2230095.contigs.RAST.CDS.1276 or ERR2230095.contigs.RAST.CDS.437
   Rhea 25097; KEGG R01665; MetaNetX MNXR97053

20. Deoxyguanylate Kinase (dGMP:ATP), EC 2.7.4.12, 2.7.4.13, 2.7.4.8
   ATP + dGMP <-> ADP + dGDP  (cytosol)
   Genes: ERR2230095.contigs.RAST.CDS.4344
   Rhea 12700; KEGG R02090; MetaNetX MNXR97320

21. Nucleoside-Diphosphate Kinase (ATP:dGDP), EC 2.7.4.6
   ATP + dGDP <-> ADP + dGTP  (cytosol)
   Genes: ERR2230095.contigs.RAST.CDS.1387
   Rhea 27693; KEGG R01857; MetaNetX MNXR96118

22. Deoxyuridine Kinase (ATP:Deoxyuridine), EC 2.7.1.145, 2.7.1.21
   ATP + Deoxyuridine -> ADP + dUMP + H+  (cytosol)
   Genes: ERR2230095.contigs.RAST.CDS.3987
   Rhea 28209; KEGG R02099; MetaNetX MNXR97817

23. Thymidylate Synthase, EC 2.1.1.45
   dUMP + 5,10-Methylenetetrahydrofolate -> 7,8-Dihydrofolate + dTMP  (cytosol)
   Genes: ERR2230095.contigs.RAST.CDS.985
   KEGG R02101; MetaNetX MNXR104889

24. DTMP Kinase, EC 2.7.4.12, 2.7.4.13, 2.7.4.9
   ATP + dTMP -> ADP + dTDP  (cytosol)
   Rhea 13520; KEGG R02094; MetaNetX MNXR97804

25. Nucleoside-Diphosphate Kinase (ATP:dTDP), EC 2.7.4.6
   ATP + dTDP <-> ADP + dTTP  (cytosol)
   Genes: ERR2230095.contigs.RAST.CDS.1387
   Rhea 27685; KEGG R02093; MetaNetX MNXR101937

26. Deoxyuridine Phosphorylase, EC 2.4.2.1, 2.4.2.2, 2.4.2.3, 2.4.2.4
   Deoxyuridine + phosphate <-> 2-Deoxy-D-ribose 1-phosphate + uracil  (cytosol)
   Genes: ERR2230095.contigs.RAST.CDS.2269 or ERR2230095.contigs.RAST.CDS.142
   Rhea 22827; KEGG R02484; MetaNetX MNXR97818

27. IMP Dehydrogenase, EC 1.1.1.205
   H2O + IMP + NAD+ -> H+ + NADH + Xanthosine 5-phosphate  (cytosol)
   Genes: ERR2230095.contigs.RAST.CDS.4761
   Rhea 11711; KEGG R01130; MetaNetX MNXR100830

28. GMP Synthase, EC 6.3.5.2
   ATP + L-glutamine + H2O + Xanthosine 5-phosphate -> AMP + L-glutamate + GMP + 2 H+ + Diphosphate  (cytosol)
   Rhea 11683; KEGG R01231; MetaNetX MNXR100384

29. Guanylate Kinase (GMP:ATP), EC 2.7.4.8
   ATP + GMP <-> ADP + GDP  (cytosol)
   Genes: ERR2230095.contigs.RAST.CDS.4344
   Rhea 20783; KEGG R00332; MetaNetX MNXR100144

30. guanylate kinase (GMPdATP), EC 2.7.4.8
   dATP + GMP <-> dADP + GDP  (cytosol)
   Genes: ERR2230095.contigs.RAST.CDS.4344
   MetaNetX MNXR69139

31. Nucleoside-Diphosphate Kinase (ATP:dADP), EC 2.7.4.6
   ATP + dADP <-> ADP + dATP  (cytosol)
   Genes: ERR2230095.contigs.RAST.CDS.1387
   Rhea 27677; KEGG R01137; MetaNetX MNXR101940

32. ATP:AMP Phosphotransferase Ec:2.7.4.11
   ATP + dAMP(2-) <-> ADP + dADP  (cytosol)
   Genes: ERR2230095.contigs.RAST.CDS.4305
   MetaNetX MNXR68634

33. 5-Nucleotidase (GMP), EC 3.1.3.5
   GMP + H2O -> Guanosine + phosphate  (cytosol)
   Genes: ERR2230095.contigs.RAST.CDS.2499 or ERR2230095.contigs.RAST.CDS.4241 or ERR2230095.contigs.RAST.CDS.2500
   Rhea 27717; KEGG R01227; MetaNetX MNXR100381

34. 5-Nucleotidase (XMP), EC 3.1.3.5
   H2O + Xanthosine 5-phosphate -> phosphate + xanthosine  (cytosol)
   Genes: ERR2230095.contigs.RAST.CDS.2500 or ERR2230095.contigs.RAST.CDS.4241 or ERR2230095.contigs.RAST.CDS.2499
   Rhea 28533; KEGG R02719; MetaNetX MNXR102029

35. Nucleoside-Diphosphate Kinase (ATP:GDP), EC 2.7.4.6
   ATP + GDP <-> ADP + GTP  (cytosol)
   Genes: ERR2230095.contigs.RAST.CDS.1387
   Rhea 27689; KEGG R00330; MetaNetX MNXR96119

36. Nucleoside-Diphosphate Kinase (ATP:UDP), EC 2.7.4.6
   ATP + UDP <-> ADP + UTP  (cytosol)
   Genes: ERR2230095.contigs.RAST.CDS.1387
   Rhea 25101; KEGG R00156; MetaNetX MNXR101935

37. CTP Synthase (NH3), EC 6.3.4.2
   ATP + Ammonium + UTP -> ADP + CTP + 2 H+ + phosphate  (cytosol)
   Genes: ERR2230095.contigs.RAST.CDS.2897
   Rhea 16600; KEGG R00571; MetaNetX MNXR96944

38. UTPcytidine 5-phosphotransferase, EC 2.7.1.48
   Cytidine + UTP -> CMP + H+ + UDP  (cytosol)
   Genes: ERR2230095.contigs.RAST.CDS.3969 or ERR2230095.contigs.RAST.CDS.1892
   MetaNetX MNXR73672

39. ribonucleoside-triphosphate reductase (UTP), EC 1.17.4.2
   Reduced thioredoxin + UTP -> dUTP + H2O + Oxidized thioredoxin  (cytosol)
   Genes: ERR2230095.contigs.RAST.CDS.4334
   KEGG R02023; MetaNetX MNXR104079

40. Nucleoside-Diphosphate Kinase (ATP:dUDP), EC 2.7.4.6
   ATP + dUDP <-> ADP + dUTP  (cytosol)
   Genes: ERR2230095.contigs.RAST.CDS.1387
   Rhea 28585; KEGG R02331; MetaNetX MNXR101938

41. 5-Nucleotidase (dAMP), EC 3.1.3.5, 3.1.3.89
   dAMP(2-) + H2O -> 2-deoxyadenosine + phosphate  (cytosol)
   Genes: ERR2230095.contigs.RAST.CDS.2500 or ERR2230095.contigs.RAST.CDS.4241 or ERR2230095.contigs.RAST.CDS.2499
   Rhea 29374; KEGG R02088; MetaNetX MNXR102036

42. 5-Nucleotidase (AMP), EC 3.1.3.5
   AMP + H2O -> Adenosine + phosphate  (cytosol)
   Genes: ERR2230095.contigs.RAST.CDS.4241 or ERR2230095.contigs.RAST.CDS.2499 or ERR2230095.contigs.RAST.CDS.2500
   Rhea 29378; KEGG R00183; MetaNetX MNXR102037

43. 5-Nucleotidase (dGMP), EC 3.1.3.5, 3.1.3.89
   dGMP + H2O -> Deoxyguanosine + phosphate  (cytosol)
   Genes: ERR2230095.contigs.RAST.CDS.2499 or ERR2230095.contigs.RAST.CDS.4241 or ERR2230095.contigs.RAST.CDS.2500
   Rhea 29382; KEGG R01968; MetaNetX MNXR102038

44. guanosine-3,5-bis(diphosphate) 3-diphosphatase, EC 3.1.7.2
   H2O + Guanosine 3,5-bis(diphosphate) -> GDP + Diphosphate  (cytosol)
   Genes: ERR2230095.contigs.RAST.CDS.405
   MetaNetX MNXR69771

45. ribonucleoside-triphosphate reductase (ATP), EC 1.17.4.2
   ATP + Reduced thioredoxin -> dATP + H2O + Oxidized thioredoxin  (cytosol)
   Genes: ERR2230095.contigs.RAST.CDS.4334
   KEGG R02014; MetaNetX MNXR104070

46. ribonucleoside-triphosphate reductase (GTP), EC 1.17.4.2
   GTP + Reduced thioredoxin -> dGTP + H2O + Oxidized thioredoxin  (cytosol)
   Genes: ERR2230095.contigs.RAST.CDS.4334
   KEGG R02020; MetaNetX MNXR104073

47. Sulfate Adenylyltransferase, EC 2.7.7.4
   ATP + H+ + sulfate -> 5-adenylyl sulfate(2-) + Diphosphate  (cytosol)
   Genes: ERR2230095.contigs.RAST.CDS.4749 or ERR2230095.contigs.RAST.CDS.4748
   KEGG R00529; MetaNetX MNXR104240

48. Adenylyl-Sulfate Kinase, EC 2.7.1.25
   5-adenylyl sulfate(2-) + ATP -> ADP + H+ + Phosphoadenosine phosphosulfate  (cytosol)
   Genes: ERR2230095.contigs.RAST.CDS.4750
   Rhea 24155; KEGG R00509; MetaNetX MNXR95159

49. Thymidine Kinase (ATP:Thymidine), EC 2.7.1.145, 2.7.1.21
   ATP + Thymidine -> ADP + dTMP + H+  (cytosol)
   Genes: ERR2230095.contigs.RAST.CDS.3987
   KEGG R01567; MetaNetX MNXR104885

50. uridylate kinase (UMP), EC 2.7.4.22
   ATP + UMP -> ADP + UDP  (cytosol)

51. ITPcytidine 5-phosphotransferase, EC 2.7.4.14
   Cytidine + ITP(3-) -> CMP + H+ + IDP(3-)  (cytosol)
   Genes: ERR2230095.contigs.RAST.CDS.437 or ERR2230095.contigs.RAST.CDS.1276
   MetaNetX MNXR73711

52. Nucleoside-Diphosphate Kinase (ATP:IDP), EC 2.7.4.6
   ATP + IDP(3-) <-> ADP + ITP(3-)  (cytosol)
   Genes: ERR2230095.contigs.RAST.CDS.1387
   Rhea 30350; KEGG R00722; MetaNetX MNXR101941